Reactions with no subsystem in Latilactobacillus curvatus JCM 1096 = DSM 20019 (part 1 of 2)
Subsystem of Lactobacillus curvatus JCM 1096 = DSM 20019 (Tjmoutinho/Lactobacillus), a genome-scale metabolic model of Latilactobacillus curvatus JCM 1096 = DSM 20019. It holds 238 reactions and 267 genes.

- H2O + N-Acyl-L-aspartate <-> L-Aspartate + Carboxylic acid in the cytosol. N-Acyl-L-aspartate amidohydrolase (EC 3.5.1.15), encoded by 1293592_._4_._peg_._1170.
- H2O + gly-asp-L <-> Glycine + L-Aspartate in the cytosol. aminopeptidase (EC 3.4.13.18), encoded by 1293592_._4_._peg_._2243 or 1293592_._4_._peg_._2244.
- H2O + Gly-Phe <-> Glycine + L-Phenylalanine in the cytosol. Gly-Phe aminopeptidase (EC 3.4.11.2), encoded by 1293592_._4_._peg_._2243 or 1293592_._4_._peg_._2244.
- H2O + L-alanylglycine <-> Glycine + L-Alanine in the cytosol. aminopeptidase (EC 3.4.13.18), encoded by 1293592_._4_._peg_._2243 or 1293592_._4_._peg_._2244.
- H2O + Gly-Tyr <-> Glycine + L-Tyrosine in the cytosol. Gly-Try aminopeptidase (EC 3.4.11.2), encoded by 1293592_._4_._peg_._2243 or 1293592_._4_._peg_._2244.
- H2O + Gly-Gln <-> Glycine + L-Glutamine in the cytosol. aminopeptidase (EC 3.4.13.18), encoded by 1293592_._4_._peg_._2243 or 1293592_._4_._peg_._2244.
- H2O + Gly-Cys <-> Glycine + L-Cysteine in the cytosol. Gly-Cys aminopeptidase (EC 3.4.11.2), encoded by 1293592_._4_._peg_._2243 or 1293592_._4_._peg_._2244.
- H2O + gly-glu-L <-> L-Glutamate + Glycine in the cytosol. methionyl aminopeptidase, encoded by 1293592_._4_._peg_._2243 or 1293592_._4_._peg_._2244.
- ATP + L-Glutamate + 10-Formyltetrahydrofolate -> ADP + Phosphate + H+ + 10-Formyl-THF-L-glutamate in the cytosol. 10-Formyltetrahydrofolate:L-glutamate ligase (ADP-forming) (EC 6.3.2.12, 6.3.2.17), encoded by 1293592_._4_._peg_._2455 and 1293592_._4_._peg_._2455.
- H2O + ala-L-glu-L <-> L-Glutamate + L-Alanine in the cytosol. methionyl aminopeptidase, encoded by 1293592_._4_._peg_._2243 or 1293592_._4_._peg_._2244.
- ATP + L-Glutamate + H+ <-> ADP + L-Glutamyl 1-phosphate in the cytosol. ATP:L-glutamate 1-phosphotransferase (EC 2.7.2.13), encoded by 1293592_._4_._peg_._2250.
- 41.2914 ATP + 0.00793966 NAD + 0.00793966 NADP + 0.00793966 CoA + 0.00793966 FAD + 0.00793966 Pyridoxal phosphate + 0.00793966 S-Adenosyl-L-methionine + 0.261005 L-Glutamate + 0.00793966 Heme + 0.00793966 Mn2+ + 0.409331 Glycine + 0.00793966 Zn2+ + 0.267561 L-Alanine + 0.0424026 GTP + 0.323695 L-Lysine + 0.148326 L-Aspartate + 0.00793966 GSH + 0.00793966 Sulfate + 0.193398 L-Arginine + 0.0261242 CTP + 0.261005 L-Glutamine + 0.216753 L-Serine + 0.00793966 TPP + 0.00793966 Cu2+ + 0.113498 L-Methionine + 0.0282247 UTP + 0.00793966 Ca2+ + 0.0544956 L-Tryptophan + 0.176189 L-Phenylalanine + 41.257 H+ + 0.11104 L-Tyrosine + 0.056954 L-Cysteine + 0.00793966 Tetrahydrofolate + 0.00793966 Cl- + 0.34746 L-Leucine + 0.0156228 dATP + 0.00793966 Putrescine + 0.0819482 L-Histidine + 0.161028 L-Proline + 0.148326 L-Asparagine + 0.00793966 Co2+ + 0.307716 L-Valine + 0.186842 L-Threonine + 0.00793966 Calomide + 0.00793966 10-Formyltetrahydrofolate + 0.00793966 K+ + 0.00793966 Riboflavin + 0.0112528 dGTP + 0.00793966 Mg + 0.00793966 Spermidine + 0.270429 L-Isoleucine + 0.00793966 5-Methyltetrahydrofolate + 0.0112528 dCTP + 0.0156228 TTP + 0.00793966 Siroheme + 0.00180606 Bactoprenyl diphosphate + 0.00793966 Fe2+ + 0.00793966 fe3 + 0.00180606 tcam + 0.00793966 ACP + 0.00793966 2-Demethylmenaquinone 8 + 0.00793966 Menaquinone 8 + 0.00858713 phosphatidylethanolamine dioctadecanoyl + 0.00858713 Phosphatidylglycerol dioctadecanoyl + 0.00793966 Ubiquinone-8 + 0.00180606 Peptidoglycan polymer (n subunits) + 0.00180606 glycerol teichoic acid (n=45), linked, unsubstituted + 0.00180606 glycerol teichoic acid (n=45), linked, D-ala substituted + 0.00180606 glycerol teichoic acid (n=45), linked, glucose substituted + 0.00858713 Diisoheptadecanoylphosphatidylethanolamine + 0.00858713 Dianteisoheptadecanoylphosphatidylethanolamine + 0.00858713 Diisoheptadecanoylphosphatidylglycerol + 0.00858713 Dianteisoheptadecanoylphosphatidylglycerol + 0.00180606 Stearoyllipoteichoic acid (n=24), linked, unsubstituted + 0.00180606 Isoheptadecanoyllipoteichoic acid (n=24), linked, unsubstituted + 0.00180606 Anteisoheptadecanoyllipoteichoic acid (n=24), linked, unsubstituted + 0.00180606 Stearoyllipoteichoic acid (n=24), linked, glucose substituted + 0.00180606 Isoheptadecanoyllipoteichoic acid (n=24), linked, glucose substituted + 0.00180606 Anteisoheptadecanoyllipoteichoic acid (n=24), linked, glucose substituted + 0.00180606 Stearoyllipoteichoic acid (n=24), linked, N-acetyl-D-glucosamine + 0.00180606 Isoheptadecanoyllipoteichoic acid (n=24), linked, N-acetyl-D-glucosamine + 0.00180606 Anteisoheptadecanoyllipoteichoic acid (n=24), linked, N-acetyl-D-glucosamine + 0.00180606 Stearoyllipoteichoic acid (n=24), linked, D-alanine substituted + 0.00180606 Isoheptadecanoyllipoteichoic acid (n=24), linked, D-alanine substituted + 0.00180606 Anteisoheptadecanoyllipoteichoic acid (n=24), linked, D-alanine substituted + 0.00858713 Stearoylcardiolipin (B. subtilis) + 0.00858713 Isoheptadecanoylcardiolipin (B. subtilis) + 0.00858713 Anteisoheptadecanoylcardiolipin (B. subtilis) + Protein biosynthesis + DNA replication + RNA transcription -> 45.354 H2O + 41.257 ADP + 41.2491 Phosphate + 0.184898 PPi + 0.00793966 Dimethylbenzimidazole + 0.00793966 Cobinamide + Biomass + 0.00793966 apo-ACP + 0.00722423 Peptidoglycan polymer (n-1 subunits) in the cytosol. GramPositiveBiomass auto biomass, no gene assigned.
- Undecaprenyl-diphospho-N-acetylmuramoyl--N-acetylglucosamine-L-ala-D-glu-meso-2-6-diaminopimeloyl-D-ala-D-ala + Peptidoglycan polymer (n-1 subunits) <-> Bactoprenyl diphosphate + Peptidoglycan polymer (n subunits) in the cytosol. Peptidoglycan subunit synthesis, encoded by 1293592_._4_._peg_._2085 or 1293592_._4_._peg_._2086 or 1293592_._4_._peg_._2265 or 1293592_._4_._peg_._2266 or 1293592_._4_._peg_._2299 or 1293592_._4_._peg_._2301.
- Prenol-45n teichoic acid-glucose substituted + Peptidoglycan polymer (n-1 subunits) -> H+ + Undecaprenylphosphate + glycerol teichoic acid (n=45), linked, glucose substituted in the cytosol. Teichoic acid (glucose substituted) export (EC 3.6.3.40), no gene assigned.
- Prenol-45n teichoic acid-alanine substituted + Peptidoglycan polymer (n-1 subunits) -> H+ + Undecaprenylphosphate + glycerol teichoic acid (n=45), linked, D-ala substituted in the cytosol. Teichoic acid (D-alanine substituted) export (EC 3.6.3.40), no gene assigned.
- Prenol-45n teichoic acid + Peptidoglycan polymer (n-1 subunits) -> H+ + Undecaprenylphosphate + glycerol teichoic acid (n=45), linked, unsubstituted in the cytosol. Teichoic acid (unsubstituted) export (EC 3.6.3.40), no gene assigned.
- H2O + ala-L-Thr-L <-> L-Alanine + L-Threonine in the cytosol. methionyl aminopeptidase, encoded by 1293592_._4_._peg_._2243 or 1293592_._4_._peg_._2244.
- H2O + Ala-Gln <-> L-Alanine + L-Glutamine in the cytosol. aminopeptidase (EC 3.4.13.18), encoded by 1293592_._4_._peg_._2243 or 1293592_._4_._peg_._2244.
- H2O + ala-L-asp-L <-> L-Alanine + L-Aspartate in the cytosol. aminopeptidase (EC 3.4.13.18), encoded by 1293592_._4_._peg_._2243 or 1293592_._4_._peg_._2244.
- H2O + Ala-His <-> L-Alanine + L-Histidine in the cytosol. aminopeptidase (EC 3.4.13.18), encoded by 1293592_._4_._peg_._2243 or 1293592_._4_._peg_._2244.
- H2O + H+ + met-L-ala-L <-> L-Alanine + L-Methionine in the cytosol. methionyl aminopeptidase, encoded by 1293592_._4_._peg_._2243 or 1293592_._4_._peg_._2244.
- H2O + Gly-Met <-> Glycine + L-Methionine in the cytosol. aminopeptidase (EC 3.4.13.18), encoded by 1293592_._4_._peg_._2243 or 1293592_._4_._peg_._2244.
- H2O + Gly-Leu <-> Glycine + L-Leucine in the cytosol. Gly-Leu aminopeptidase (EC 3.4.11.2), encoded by 1293592_._4_._peg_._2243 or 1293592_._4_._peg_._2244.
- H2O + Glycodeoxycholate <-> Glycine + Deoxycholate in the cytosol. Glycodeoxycholate amidohydrolase (EC 3.5.1.24), encoded by 1293592_._4_._peg_._2428 or 1293592_._4_._peg_._2429.
- H2O + gly-asn-L <-> Glycine + L-Asparagine in the cytosol. methionyl aminopeptidase, encoded by 1293592_._4_._peg_._2243 or 1293592_._4_._peg_._2244.
- H2O + Taurodeoxycholate <-> Taurine + Deoxycholate in the cytosol. Taurodeoxycholate amidohydrolase (EC 3.5.1.24), encoded by 1293592_._4_._peg_._2428 or 1293592_._4_._peg_._2429.
- ATP + L-Tyrosine + L-Cysteine + 1-deoxy-D-xylulose5-phosphate -> H2O + CO2 + PPi + AMP + L-Alanine + 2 H+ + 4-Methyl-5--2-phosphoethyl-thiazole + 4-Hydroxy-benzylalcohol in the cytosol. thiazole phosphate synthesis, encoded by 1293592_._4_._peg_._1278.
- H2O + O-Acylcarnitine <-> Carboxylic acid + H+ + Carnitine in the cytosol. O-Acylcarnitine acylhydrolase (EC 3.1.1.28), encoded by 1293592_._4_._peg_._533.
- H2O + Acyl-CoA <-> CoA + Carboxylic acid + 2 H+ in the cytosol. Acyl-CoA hydrolase (EC 3.1.2.18, 3.1.2.19, 3.1.2.20), encoded by 1293592_._4_._peg_._2811.
- 24 CDPglycerol + Diglucosyl-1,2 diisohexadecanoylglycerol <-> 24 CMP + 24 H+ + Isohexadecanoyllipoteichoic acid (n=24), linked, unsubstituted in the cytosol. isohexadecanoyl-lipoteichoic acid synthesis (n=24), linked, unsubstituted (EC 2.7.8.12), encoded by 1293592_._4_._peg_._693.
- 24 ATP + 24 D-Alanine + Isohexadecanoyllipoteichoic acid (n=24), linked, unsubstituted -> 24 PPi + 24 AMP + 48 H+ + Isohexadecanoyllipoteichoic acid (n=24), linked, D-alanine substituted in the cytosol. isohexadecanoyl-lipoteichoic acid synthesis (n=24), unlinked, D-alanine substituted, encoded by 1293592_._4_._peg_._1041 or 1293592_._4_._peg_._1042 or 1293592_._4_._peg_._1043.
- 24 UDP-glucose + Isohexadecanoyllipoteichoic acid (n=24), linked, unsubstituted <-> 24 UDP + Isohexadecanoyllipoteichoic acid (n=24), linked, glucose substituted in the cytosol. isohexadecanoyl-lipoteichoic acid synthesis (n=24), linked, glucose substituted (EC 2.4.1.52), encoded by 1293592_._4_._peg_._697.
- -> DNA replication in the cytosol. DNA replication, encoded by (1293592_._4_._peg_._1385 or 1293592_._4_._peg_._1386 or 1293592_._4_._peg_._1387) and (1293592_._4_._peg_._1388 or 1293592_._4_._peg_._1389) and (1293592_._4_._peg_._1393 or 1293592_._4_._peg_._1394 or 1293592_._4_._peg_._1395) and (1293592_._4_._peg_._1398 or 1293592_._4_._peg_._2753) and (1293592_._4_._peg_._162 or 1293592_._4_._peg_._163) and (1293592_._4_._peg_._1809 or 1293592_._4_._peg_._1810) and (1293592_._4_._peg_._2099 or 1293592_._4_._peg_._2100) and (1293592_._4_._peg_._2121 or 1293592_._4_._peg_._2122 or 1293592_._4_._peg_._2123) and (1293592_._4_._peg_._2125 or 1293592_._4_._peg_._2126) and (1293592_._4_._peg_._259 or 1293592_._4_._peg_._260 or 1293592_._4_._peg_._261 or 1293592_._4_._peg_._262 or 1293592_._4_._peg_._263) and (1293592_._4_._peg_._298 or 1293592_._4_._peg_._300 or 1293592_._4_._peg_._301) and (1293592_._4_._peg_._741 or 1293592_._4_._peg_._742 or 1293592_._4_._peg_._743) and (1293592_._4_._peg_._858 or 1293592_._4_._peg_._859) and 1293592_._4_._peg_._1396 and 1293592_._4_._peg_._1823 and 1293592_._4_._peg_._1826 and 1293592_._4_._peg_._1843 and 1293592_._4_._peg_._867.
- ATP + H+ + ribose-5-phosphate <-> ADP + Ribose 1,5-bisphosphate in the cytosol. ATP:D-ribose-5-phosphate 1-phosphotransferase (EC 2.7.1.18), encoded by 1293592_._4_._peg_._2000 or 1293592_._4_._peg_._2001.
- CTP + 1,2-diisohexadecanoyl-sn-glycerol 3-phosphate <-> PPi + H+ + CDP-1,2-diisohexadecanoylglycerol in the cytosol. isohexadecanoyl-phosphatidate cytidylyltransferase (EC 2.7.7.41), encoded by 1293592_._4_._peg_._1501 or 1293592_._4_._peg_._1502.
- Glycerol-3-phosphate + CDP-1,2-diisohexadecanoylglycerol <-> CMP + Diisohexadecanoylphosphatidylglycerophosphate in the cytosol. isohexadecanoyl-CDPdiacylglycerol:sn-glycerol-3-phosphate 3-phosphatidyltransferase (EC 2.7.8.5), encoded by 1293592_._4_._peg_._554 or 1293592_._4_._peg_._555.
- CMP-N-acetylneuraminate + GT1a <-> CMP + H+ + GQ1 in the cytosol. rxn03463 (EC 2.4.99.8), encoded by 1293592_._4_._peg_._246.
- Neu5Ac + GT1b <-> H2O + GQ1 in the cytosol. Acylneuraminyl hydrolase (EC 3.2.1.18), encoded by 1293592_._4_._peg_._1625 or 1293592_._4_._peg_._1626 or 1293592_._4_._peg_._630.
- ATP + Nucleoside phosphate <-> ADP + NDP in the cytosol. ATP:nucleoside-phosphate phosphotransferase (EC 2.7.4.4), encoded by 1293592_._4_._peg_._255.
- CTP + 1,2-ditetradec-7-enoyl-sn-glycerol 3-phosphate <-> PPi + H+ + CDP-1,2-ditetradec-7-enoylglycerol in the cytosol. CDP-diacylglycerol synthetase (n-C14:1) (EC 2.7.7.41), encoded by 1293592_._4_._peg_._1501 or 1293592_._4_._peg_._1502.
- Glycerol-3-phosphate + CDP-1,2-ditetradec-7-enoylglycerol <-> CMP + Phosphatidylglycerophosphate ditetradec-7-enoyl in the cytosol. Phosphatidylglycerol synthase (n-C14:1) (EC 2.7.8.5), encoded by 1293592_._4_._peg_._554 or 1293592_._4_._peg_._555.
- H2O + Glycerophosphoglycerol <-> H+ + Glycerol-3-phosphate + Glycerol in the cytosol. Glycerophosphodiester phosphodiesterase (Glycerophosphoglycerol) (EC 3.1.4.46), encoded by 1293592_._4_._peg_._2825 or 1293592_._4_._peg_._928.
- Glycerol-3-phosphate + CDP-1,2-diisopentadecanoylglycerol <-> CMP + Diisopentadecanoylphosphatidylglycerophosphate in the cytosol. isopentadecanoyl-CDPdiacylglycerol:sn-glycerol-3-phosphate 3-phosphatidyltransferase (EC 2.7.8.5), encoded by 1293592_._4_._peg_._554 or 1293592_._4_._peg_._555.
- Glycerol-3-phosphate + CDP-1,2-dianteisopentadecanoylglycerol <-> CMP + Dianteisopentadecanoylphosphatidylglycerophosphate in the cytosol. anteisopentadecanoyl-CDPdiacylglycerol:sn-glycerol-3-phosphate 3-phosphatidyltransferase (EC 2.7.8.5), encoded by 1293592_._4_._peg_._554 or 1293592_._4_._peg_._555.
- Glycerol-3-phosphate + CDP-1,2-dihexadecanoylglycerol <-> CMP + Phosphatidylglycerophosphate dihexadecanoyl in the cytosol. Phosphatidylglycerol synthase (n-C16:0) (EC 2.7.8.5), encoded by 1293592_._4_._peg_._554 or 1293592_._4_._peg_._555.
- Glycerol-3-phosphate + CDP-1,2-dioctadec-11-enoylglycerol <-> CMP + Phosphatidylglycerophosphate dioctadec-11-enoyl in the cytosol. Phosphatidylglycerol synthase (n-C18:1) (EC 2.7.8.5), encoded by 1293592_._4_._peg_._554 or 1293592_._4_._peg_._555.
- Glycerol-3-phosphate + Menaquinone 8 -> Glycerone-phosphate + Menaquinol 8 in the cytosol. glycerol-3-phosphate dehydrogenase (menaquinone-8) (EC 1.1.99.5), encoded by 1293592_._4_._peg_._209 or 1293592_._4_._peg_._210.
- Glycerol-3-phosphate + CDP-1,2-dioctadecanoylglycerol <-> CMP + Phosphatidylglycerophosphate dioctadecanoyl in the cytosol. Phosphatidylglycerol synthase (n-C18:0) (EC 2.7.8.5), encoded by 1293592_._4_._peg_._554 or 1293592_._4_._peg_._555.
- Glycerol-3-phosphate + CDP-1,2-dianteisoheptadecanoylglycerol <-> CMP + Dianteisoheptadecanoylphosphatidylglycerophosphate in the cytosol. anteisoheptadecanoyl-CDPdiacylglycerol:sn-glycerol-3-phosphate 3-phosphatidyltransferase (EC 2.7.8.5), encoded by 1293592_._4_._peg_._554 or 1293592_._4_._peg_._555.
- H2O + Dianteisoheptadecanoylphosphatidylglycerophosphate -> Phosphate + H+ + Dianteisoheptadecanoylphosphatidylglycerol in the cytosol. anteisoheptadecanoyl-Phosphatidylglycerophosphate phosphohydrolase (EC 3.1.3.27), no gene assigned.
- 2 Dianteisoheptadecanoylphosphatidylglycerol -> Glycerol + Anteisoheptadecanoylcardiolipin (B. subtilis) in the cytosol. anteisoheptadecanoyl-cardiolipin synthase, no gene assigned.
- Glycerol-3-phosphate + CDP-1,2-ditetradecanoylglycerol <-> CMP + Phosphatidylglycerophosphate ditetradecanoyl in the cytosol. Phosphatidylglycerol synthase (n-C14:0) (EC 2.7.8.5), encoded by 1293592_._4_._peg_._554 or 1293592_._4_._peg_._555.
- Glycerol-3-phosphate + CDP-1,2-diisoheptadecanoylglycerol <-> CMP + Diisoheptadecanoylphosphatidylglycerophosphate in the cytosol. isoheptadecanoyl-CDPdiacylglycerol:sn-glycerol-3-phosphate 3-phosphatidyltransferase (EC 2.7.8.5), encoded by 1293592_._4_._peg_._554 or 1293592_._4_._peg_._555.
- H2O + Diisoheptadecanoylphosphatidylglycerophosphate -> Phosphate + H+ + Diisoheptadecanoylphosphatidylglycerol in the cytosol. isoheptadecanoyl-Phosphatidylglycerophosphate phosphohydrolase (EC 3.1.3.27), no gene assigned.
- 2 Diisoheptadecanoylphosphatidylglycerol -> Glycerol + Isoheptadecanoylcardiolipin (B. subtilis) in the cytosol. isoheptadecanoyl-cardiolipin synthase, no gene assigned.
- Glycerol-3-phosphate + CDP-1,2-diisotetradecanoylglycerol <-> CMP + Diisotetradecanoylphosphatidylglycerophosphate in the cytosol. isotetradecanoyl-CDPdiacylglycerol:sn-glycerol-3-phosphate 3-phosphatidyltransferase (EC 2.7.8.5), encoded by 1293592_._4_._peg_._554 or 1293592_._4_._peg_._555.
- Glycerol-3-phosphate + CDP-1,2-didodecanoylglycerol <-> CMP + Phosphatidylglycerophosphate didodecanoyl in the cytosol. Phosphatidylglycerol synthase (n-C12:0) (EC 2.7.8.5), encoded by 1293592_._4_._peg_._554 or 1293592_._4_._peg_._555.
- Glycerol-3-phosphate + CDP-1,2-dihexadec-9-enoylglycerol <-> CMP + Phosphatidylglycerophosphate dihexadec-9-enoyl in the cytosol. Phosphatidylglycerol synthase (n-C16:1) (EC 2.7.8.5), encoded by 1293592_._4_._peg_._554 or 1293592_._4_._peg_._555.
- Glycerol-3-phosphate + fa12coa -> CoA + 1-anteisoheptadecanoyl-sn-glycerol 3-phosphate in the cytosol. anteisoheptadecanoyl-glycerol-3-phosphate O-acyltransferase (EC 2.3.1.15), no gene assigned.
- fa12coa + 1-anteisoheptadecanoyl-sn-glycerol 3-phosphate -> CoA + H+ + 1,2-dianteisoheptadecanoyl-sn-glycerol 3-phosphate in the cytosol. anteisoheptadecanoyl-1-acylglycerol-3-phosphate O-acyltransferase (EC 2.3.1.51), no gene assigned.
- CTP + 1,2-dianteisoheptadecanoyl-sn-glycerol 3-phosphate <-> PPi + H+ + CDP-1,2-dianteisoheptadecanoylglycerol in the cytosol. anteisoheptadecanoyl-phosphatidate cytidylyltransferase (EC 2.7.7.41), encoded by 1293592_._4_._peg_._1501 or 1293592_._4_._peg_._1502.
- L-Serine + CDP-1,2-dianteisoheptadecanoylglycerol -> CMP + 2 H+ + Dianteisoheptadecanoylphosphatidylserine in the cytosol. anteisoheptadecanoyl-CDPdiacylglycerol-serine O-phosphatidyltransferase (EC 2.7.8.8), no gene assigned.
- 2 H+ + Dianteisoheptadecanoylphosphatidylserine -> CO2 + Dianteisoheptadecanoylphosphatidylethanolamine in the cytosol. anteisoheptadecanoyl-phosphatidylserine decarboxylase (EC 4.1.1.65), no gene assigned.
- ADP + 1,2-dianteisoheptadecanoyl-sn-glycerol 3-phosphate -> ATP + 1,2-Dianteisoheptadecanoyl-sn-glycerol in the cytosol. anteisoheptadecanoyl-Diacylglycerol kinase (EC 2.7.1.107), no gene assigned.
- UDP-glucose + 1,2-Dianteisoheptadecanoyl-sn-glycerol -> UDP + Monoglucosyl-1,2 dianteisoheptadecanoylglycerol in the cytosol. anteisoheptadecanoyl-UDP-glucosyltransferase (monoglucosyl), no gene assigned.
- UDP-glucose + Monoglucosyl-1,2 dianteisoheptadecanoylglycerol -> UDP + Diglucosyl-1,2 dianteisoheptadecanoylglycerol in the cytosol. anteisoheptadecanoyl-UDP-glucosyltransferase (diglucosyl), no gene assigned.
- 24 CDPglycerol + Diglucosyl-1,2 dianteisoheptadecanoylglycerol <-> 24 CMP + 24 H+ + Anteisoheptadecanoyllipoteichoic acid (n=24), linked, unsubstituted in the cytosol. anteisoheptadecanoyl-lipoteichoic acid synthesis (n=24), linked, unsubstituted (EC 2.7.8.12), encoded by 1293592_._4_._peg_._693.
- 24 UDP-glucose + Anteisoheptadecanoyllipoteichoic acid (n=24), linked, unsubstituted <-> 24 UDP + Anteisoheptadecanoyllipoteichoic acid (n=24), linked, glucose substituted in the cytosol. anteisoheptadecanoyl-lipoteichoic acid synthesis (n=24), linked, glucose substituted (EC 2.4.1.52), encoded by 1293592_._4_._peg_._697.
- 24 ATP + 24 D-Alanine + Anteisoheptadecanoyllipoteichoic acid (n=24), linked, unsubstituted -> 24 PPi + 24 AMP + 48 H+ + Anteisoheptadecanoyllipoteichoic acid (n=24), linked, D-alanine substituted in the cytosol. anteisoheptadecanoyl-lipoteichoic acid synthesis (n=24), unlinked, D-alanine substituted, encoded by 1293592_._4_._peg_._1041 or 1293592_._4_._peg_._1042 or 1293592_._4_._peg_._1043.
- 24 UDP-N-acetylglucosamine + Anteisoheptadecanoyllipoteichoic acid (n=24), linked, unsubstituted -> 24 UDP + Anteisoheptadecanoyllipoteichoic acid (n=24), linked, N-acetyl-D-glucosamine in the cytosol. anteisoheptadecanoyl-lipoteichoic acid synthesis (n=24), linked, N-acetylglucosamine substituted (EC 2.7.8.-), no gene assigned.
- Glycerol-3-phosphate + fa11coa -> CoA + 1-isoheptadecanoyl-sn-glycerol 3-phosphate in the cytosol. isoheptadecanoyl-glycerol-3-phosphate O-acyltransferase (EC 2.3.1.15), no gene assigned.
- fa11coa + 1-isoheptadecanoyl-sn-glycerol 3-phosphate -> CoA + H+ + 1,2-diisoheptadecanoyl-sn-glycerol 3-phosphate in the cytosol. isoheptadecanoyl-1-acylglycerol-3-phosphate O-acyltransferase (EC 2.3.1.51), no gene assigned.
- CTP + 1,2-diisoheptadecanoyl-sn-glycerol 3-phosphate <-> PPi + H+ + CDP-1,2-diisoheptadecanoylglycerol in the cytosol. isoheptadecanoyl-phosphatidate cytidylyltransferase (EC 2.7.7.41), encoded by 1293592_._4_._peg_._1501 or 1293592_._4_._peg_._1502.
- L-Serine + CDP-1,2-diisoheptadecanoylglycerol -> CMP + 2 H+ + Diisoheptadecanoylphosphatidylserine in the cytosol. isoheptadecanoyl-CDPdiacylglycerol-serine O-phosphatidyltransferase (EC 2.7.8.8), no gene assigned.
- 2 H+ + Diisoheptadecanoylphosphatidylserine -> CO2 + Diisoheptadecanoylphosphatidylethanolamine in the cytosol. isoheptadecanoyl-phosphatidylserine decarboxylase (EC 4.1.1.65), no gene assigned.
- H2O + 1,2-diisoheptadecanoyl-sn-glycerol 3-phosphate -> Phosphate + H+ + 1,2-Diisoheptadecanoyl-sn-glycerol in the cytosol. isoheptadecanoyl-phosphatidic acid phosphatase (EC 3.1.3.4), no gene assigned.
- UDP-glucose + 1,2-Diisoheptadecanoyl-sn-glycerol -> UDP + Monoglucosyl-1,2 diisoheptadecanoylglycerol in the cytosol. isoheptadecanoyl-UDP-glucosyltransferase (monoglucosyl), no gene assigned.
- UDP-glucose + Monoglucosyl-1,2 diisoheptadecanoylglycerol -> UDP + Diglucosyl-1,2 diisoheptadecanoylglycerol in the cytosol. isoheptadecanoyl-UDP-glucosyltransferase (diglucosyl), no gene assigned.
- 24 CDPglycerol + Diglucosyl-1,2 diisoheptadecanoylglycerol <-> 24 CMP + 24 H+ + Isoheptadecanoyllipoteichoic acid (n=24), linked, unsubstituted in the cytosol. isoheptadecanoyl-lipoteichoic acid synthesis (n=24), linked, unsubstituted (EC 2.7.8.12), encoded by 1293592_._4_._peg_._693.
- 24 UDP-glucose + Isoheptadecanoyllipoteichoic acid (n=24), linked, unsubstituted <-> 24 UDP + Isoheptadecanoyllipoteichoic acid (n=24), linked, glucose substituted in the cytosol. isoheptadecanoyl-lipoteichoic acid synthesis (n=24), linked, glucose substituted (EC 2.4.1.52), encoded by 1293592_._4_._peg_._697.
- 24 ATP + 24 D-Alanine + Isoheptadecanoyllipoteichoic acid (n=24), linked, unsubstituted -> 24 PPi + 24 AMP + 48 H+ + Isoheptadecanoyllipoteichoic acid (n=24), linked, D-alanine substituted in the cytosol. isoheptadecanoyl-lipoteichoic acid synthesis (n=24), unlinked, D-alanine substituted, encoded by 1293592_._4_._peg_._1041 or 1293592_._4_._peg_._1042 or 1293592_._4_._peg_._1043.
- 24 UDP-N-acetylglucosamine + Isoheptadecanoyllipoteichoic acid (n=24), linked, unsubstituted -> 24 UDP + Isoheptadecanoyllipoteichoic acid (n=24), linked, N-acetyl-D-glucosamine in the cytosol. isoheptadecanoyl-lipoteichoic acid synthesis (n=24), linked, N-acetylglucosamine substituted (EC 2.7.8.-), no gene assigned.
- 2 H+ + Glycerol-3-phosphate + ocdca -> H2O + 2-octadecanoyl-sn-glycerol 3-phosphate in the cytosol. Lysophospholipase L2 (2-acylglycerophosphotidate, n-C18:0) (EC 3.1.1.5), no gene assigned.
- H+ + ocdca + 2-octadecanoyl-sn-glycerol 3-phosphate -> H2O + 1,2-dioctadecanoyl-sn-glycerol 3-phosphate in the cytosol. Phospholipase A1 (phosphatidate, n-C18:0) (periplasm) (EC 3.1.1.32), no gene assigned.
- CTP + 1,2-dioctadecanoyl-sn-glycerol 3-phosphate <-> PPi + H+ + CDP-1,2-dioctadecanoylglycerol in the cytosol. CDP-diacylglycerol synthetase (n-C18:0) (EC 2.7.7.41), encoded by 1293592_._4_._peg_._1501 or 1293592_._4_._peg_._1502.
- ADP + 1,2-dioctadecanoyl-sn-glycerol 3-phosphate -> ATP + 1,2-Diacyl-sn-glycerol dioctadecanoyl in the cytosol. diacylglycerol kinase (n-C18:0) (EC 2.7.1.107), no gene assigned.
- UDP-glucose + 1,2-Diacyl-sn-glycerol dioctadecanoyl -> UDP + Monoglucosyl-1,2 distearoylglycerol in the cytosol. stearoyl-UDP-glucosyltransferase (monoglucosyl), no gene assigned.
- UDP-glucose + Monoglucosyl-1,2 distearoylglycerol -> UDP + Diglucosyl-1,2 distearoylglycerol in the cytosol. stearoyl-UDP-glucosyltransferase (diglucosyl), no gene assigned.
- 24 CDPglycerol + Diglucosyl-1,2 distearoylglycerol <-> 24 CMP + 24 H+ + Stearoyllipoteichoic acid (n=24), linked, unsubstituted in the cytosol. stearoyl-lipoteichoic acid synthesis (n=24), linked, unsubstituted (EC 2.7.8.12), encoded by 1293592_._4_._peg_._693.
- 24 UDP-glucose + Stearoyllipoteichoic acid (n=24), linked, unsubstituted <-> 24 UDP + Stearoyllipoteichoic acid (n=24), linked, glucose substituted in the cytosol. stearoyl-lipoteichoic acid synthesis (n=24), linked, glucose substituted (EC 2.4.1.52), encoded by 1293592_._4_._peg_._697.
- 24 ATP + 24 D-Alanine + Stearoyllipoteichoic acid (n=24), linked, unsubstituted -> 24 PPi + 24 AMP + 48 H+ + Stearoyllipoteichoic acid (n=24), linked, D-alanine substituted in the cytosol. stearoyl-lipoteichoic acid synthesis (n=24), unlinked, D-alanine substituted, encoded by 1293592_._4_._peg_._1041 or 1293592_._4_._peg_._1042 or 1293592_._4_._peg_._1043.
- 24 UDP-N-acetylglucosamine + Stearoyllipoteichoic acid (n=24), linked, unsubstituted -> 24 UDP + Stearoyllipoteichoic acid (n=24), linked, N-acetyl-D-glucosamine in the cytosol. stearoyl-lipoteichoic acid synthesis (n=24), linked, N-acetylglucosamine substituted (EC 2.7.8.-), no gene assigned.
- NADH + H+ + 2-Demethylmenaquinone 8 <-> NAD + 2-Demethylmenaquinol 8 in the cytosol. quinone reductase (EC 1.6.5.2, 1.6.5.3), encoded by 1293592_._4_._peg_._2972 or 1293592_._4_._peg_._2973 or 1293592_._4_._peg_._805.
- ATP + Volemulose <-> ADP + Sedoheptulose 1-phosphate in the cytosol. ATP:sedoheptulose 1-phosphotransferase (EC 2.7.1.3), encoded by 1293592_._4_._peg_._2911 or 1293592_._4_._peg_._2912.
- NADH + 2 H+ + Riboflavin <-> NAD + Reduced riboflavin in the cytosol. reduced-riboflavin:NAD+ oxidoreductase (EC 1.5.1.30, 1.5.1.41), encoded by 1293592_._4_._peg_._241 or 1293592_._4_._peg_._242 or 1293592_._4_._peg_._243.
- NAD + TTP <-> NADP + H+ + dTDP in the cytosol. NAD kinase (dTTP) (EC 2.7.1.23), encoded by 1293592_._4_._peg_._1748 or 1293592_._4_._peg_._1749.
- H2O + gly-pro-L -> Glycine + L-Proline in the cytosol. methionyl aminopeptidase, encoded by 1293592_._4_._peg_._2243 or 1293592_._4_._peg_._2244.
- CTP + 1,2-diisotetradecanoyl-sn-glycerol 3-phosphate <-> PPi + H+ + CDP-1,2-diisotetradecanoylglycerol in the cytosol. isotetradecanoyl-phosphatidate cytidylyltransferase (EC 2.7.7.41), encoded by 1293592_._4_._peg_._1501 or 1293592_._4_._peg_._1502.
- L-Lactate + Ubiquinone-8 -> Pyruvate + Ubiquinol-8 in the cytosol. lactate oxidation (EC 1.1.2.3), encoded by 1293592_._4_._peg_._1661 or 1293592_._4_._peg_._1662.
- TPP + ALCTT <-> Pyruvate + 2-Hydroxyethyl-ThPP in the cytosol. 2-Acetolactate pyruvate-lyase (carboxylating) (EC 2.2.1.6), encoded by 1293592_._4_._peg_._2111.
- H2O + H+ + Biuret <-> CO2 + NH3 + Urea in the cytosol. Biuret amidohydrolase (EC 3.5.1.84), encoded by 1293592_._4_._peg_._1307 or 1293592_._4_._peg_._1308 or 1293592_._4_._peg_._2212.
- ATP + NH3 + Undecaprenyl-diphospho-N-acetylmuramoyl-(N-acetylglucosamine)-L-alanyl-D-glutamyl-L-lysyl-D-alanyl-D-alanine -> ADP + Phosphate + H+ + Undecaprenyl-diphospho-N-acetylmuramoyl-(N-acetylglucosamine)-L-alanyl-D-glutaminyl-L-lysyl-D-alanyl-D-alanine in the cytosol. Undecaprenyl-diphospho-N-acetylmuramoyl-(N-acetylglucosamine)- (EC 6.3.1.2), encoded by 1293592_._4_._peg_._44.
- H+ + dATP + GMP <-> GDP + dADP in the cytosol. guanylate kinase (GMP:dATP), encoded by 1293592_._4_._peg_._255.
- NAD + 5beta-Cholestane-3alpha,7alpha,26-triol <-> NADH + H+ + 3alpha,7alpha-Dihydroxy-5beta-cholestan-26-al in the cytosol. rxn03282 (EC 1.1.1.1), encoded by 1293592_._4_._peg_._1077 or 1293592_._4_._peg_._1078 or 1293592_._4_._peg_._1079 or 1293592_._4_._peg_._1080 or 1293592_._4_._peg_._2853 or 1293592_._4_._peg_._646.
- -> RNA transcription in the cytosol. RNA transcription, encoded by (1293592_._4_._peg_._1159 or 1293592_._4_._peg_._1160 or 1293592_._4_._peg_._1161 or 1293592_._4_._peg_._1162) and (1293592_._4_._peg_._1200 or 1293592_._4_._peg_._1201) and (1293592_._4_._peg_._296 or 1293592_._4_._peg_._297) and (1293592_._4_._peg_._414 or 1293592_._4_._peg_._415) and 1293592_._4_._peg_._1158 and 1293592_._4_._peg_._1383 and 1293592_._4_._peg_._1546 and 1293592_._4_._peg_._2389 and 1293592_._4_._peg_._413.
- CTP + 1,2-didodecanoyl-sn-glycerol 3-phosphate <-> PPi + H+ + CDP-1,2-didodecanoylglycerol in the cytosol. CDP-diacylglycerol synthetase (n-C12:0) (EC 2.7.7.41), encoded by 1293592_._4_._peg_._1501 or 1293592_._4_._peg_._1502.
- alpha-D-Hexose 1-phosphate <-> alpha-D-Hexose 6-phosphate in the cytosol. alpha-D-Hexose 1-phosphate 1,6-phosphomutase (EC 5.4.2.2), encoded by 1293592_._4_._peg_._2489.
- H2O + Ala-Leu -> L-Alanine + L-Leucine in the cytosol. aminopeptidase (EC 3.4.13.18), encoded by 1293592_._4_._peg_._2243 or 1293592_._4_._peg_._2244.
- 24 CDPglycerol + Diglucosyl-1,2 diisotetradecanoylglycerol <-> 24 CMP + 24 H+ + Isotetradecanoyllipoteichoic acid (n=24), linked, unsubstituted in the cytosol. isotetradecanoyl-lipoteichoic acid synthesis (n=24), linked, unsubstituted (EC 2.7.8.12), encoded by 1293592_._4_._peg_._693.
- 24 ATP + 24 D-Alanine + Isotetradecanoyllipoteichoic acid (n=24), linked, unsubstituted -> 24 PPi + 24 AMP + 48 H+ + Isotetradecanoyllipoteichoic acid (n=24), linked, D-alanine substituted in the cytosol. isotetradecanoyl-lipoteichoic acid synthesis (n=24), unlinked, D-alanine substituted, encoded by 1293592_._4_._peg_._1041 or 1293592_._4_._peg_._1042 or 1293592_._4_._peg_._1043.
- 24 UDP-glucose + Isotetradecanoyllipoteichoic acid (n=24), linked, unsubstituted <-> 24 UDP + Isotetradecanoyllipoteichoic acid (n=24), linked, glucose substituted in the cytosol. isotetradecanoyl-lipoteichoic acid synthesis (n=24), linked, glucose substituted (EC 2.4.1.52), encoded by 1293592_._4_._peg_._697.
- NAD + Secondary alcohol <-> NADH + H+ + Ketone in the cytosol. Secondary_alcohol:NAD+ oxidoreductase (EC 1.1.1.1), encoded by 1293592_._4_._peg_._1077 or 1293592_._4_._peg_._1078 or 1293592_._4_._peg_._1079 or 1293592_._4_._peg_._1080 or 1293592_._4_._peg_._2853 or 1293592_._4_._peg_._646.
- -> Protein biosynthesis in the cytosol. Protein biosynthesis, encoded by (1293592_._4_._peg_._1013 or 1293592_._4_._peg_._1014 or 1293592_._4_._peg_._1015) and (1293592_._4_._peg_._1124 or 1293592_._4_._peg_._1125) and (1293592_._4_._peg_._1164 or 1293592_._4_._peg_._1165) and (1293592_._4_._peg_._1172 or 1293592_._4_._peg_._1173) and (1293592_._4_._peg_._1183 or 1293592_._4_._peg_._1184) and (1293592_._4_._peg_._1187 or 1293592_._4_._peg_._1188) and (1293592_._4_._peg_._1202 or 1293592_._4_._peg_._1203) and (1293592_._4_._peg_._1211 or 1293592_._4_._peg_._1212) and (1293592_._4_._peg_._122 or 1293592_._4_._peg_._123 or 1293592_._4_._peg_._2284) and (1293592_._4_._peg_._125 or 1293592_._4_._peg_._126) and (1293592_._4_._peg_._159 or 1293592_._4_._peg_._160) and (1293592_._4_._peg_._1734 or 1293592_._4_._peg_._1735 or 1293592_._4_._peg_._1736) and (1293592_._4_._peg_._191 or 1293592_._4_._peg_._192 or 1293592_._4_._peg_._193) and (1293592_._4_._peg_._2394 or 1293592_._4_._peg_._2395) and (1293592_._4_._peg_._264 or 1293592_._4_._peg_._265) and (1293592_._4_._peg_._2951 or 1293592_._4_._peg_._2952) and (1293592_._4_._peg_._364 or 1293592_._4_._peg_._365) and (1293592_._4_._peg_._509 or 1293592_._4_._peg_._510 or 1293592_._4_._peg_._511) and (1293592_._4_._peg_._59 or 1293592_._4_._peg_._838) and (1293592_._4_._peg_._757 or 1293592_._4_._peg_._758) and (1293592_._4_._peg_._759 or 1293592_._4_._peg_._760) and (1293592_._4_._peg_._884 or 1293592_._4_._peg_._885) and (1293592_._4_._peg_._902 or 1293592_._4_._peg_._903 or 1293592_._4_._peg_._904) and (1293592_._4_._peg_._955 or 1293592_._4_._peg_._956) and 1293592_._4_._peg_._1028 and 1293592_._4_._peg_._1061 and 1293592_._4_._peg_._1166 and 1293592_._4_._peg_._1171 and 1293592_._4_._peg_._1174 and 1293592_._4_._peg_._1175 and 1293592_._4_._peg_._1176 and 1293592_._4_._peg_._1177 and 1293592_._4_._peg_._1178 and 1293592_._4_._peg_._1179 and 1293592_._4_._peg_._1180 and 1293592_._4_._peg_._1181 and 1293592_._4_._peg_._1182 and 1293592_._4_._peg_._1185 and 1293592_._4_._peg_._1186 and 1293592_._4_._peg_._1189 and 1293592_._4_._peg_._1190 and 1293592_._4_._peg_._1191 and 1293592_._4_._peg_._1192 and 1293592_._4_._peg_._1193 and 1293592_._4_._peg_._1197 and 1293592_._4_._peg_._1198 and 1293592_._4_._peg_._1199 and 1293592_._4_._peg_._1213 and 1293592_._4_._peg_._1343 and 1293592_._4_._peg_._1344 and 1293592_._4_._peg_._1384 and 1293592_._4_._peg_._1397 and 1293592_._4_._peg_._1399 and 1293592_._4_._peg_._1401 and 1293592_._4_._peg_._1489 and 1293592_._4_._peg_._155 and 1293592_._4_._peg_._156 and 1293592_._4_._peg_._1636 and 1293592_._4_._peg_._1646 and 1293592_._4_._peg_._1693 and 1293592_._4_._peg_._1802 and 1293592_._4_._peg_._2081 and 1293592_._4_._peg_._235 and 1293592_._4_._peg_._237 and 1293592_._4_._peg_._2393 and 1293592_._4_._peg_._2408 and 1293592_._4_._peg_._2425 and 1293592_._4_._peg_._2457 and 1293592_._4_._peg_._2465 and 1293592_._4_._peg_._277 and 1293592_._4_._peg_._307 and 1293592_._4_._peg_._311 and 1293592_._4_._peg_._845 and 1293592_._4_._peg_._850.